# Non-homologous end-joining - Mycobacterium tuberculosis F11
KEGG pathway mtf03450
Organism: Mycobacterium tuberculosis F11 (Prokaryotes > Bacteria > Actinomycetota > Mycobacterium)
Projected from a reference pathway through KEGG orthologs, so not all of it need apply to this organism.
Class: Genetic Information Processing > Replication and repair

Nonhomologous end joining (NHEJ) eliminates DNA double-strand breaks (DSBs) by direct ligation. NHEJ involves binding of the KU heterodimer to double-stranded DNA ends, recruitment of DNA-PKcs (MRX complex in yeast), processing of ends, and recruitment of the DNA ligase IV (LIG4)-XRCC4 complex, which brings about ligation. A recent study shows that bacteria accomplish NHEJ using just two proteins (Ku and DNA ligase), whereas eukaryotes require many factors. NHEJ repairs DSBs at all stages of the cell cycle, bringing about the ligation of two DNA DSBs without the need for sequence homology, and so is error-prone.

[Genes]
  TBFG_10955: conserved hypothetical protein [K10979]
  TBFG_10956: hypothetical ATP dependent DNA ligase [K01971; EC 6.5.1.1]
